output_pathwaytools_CFT073 (PaulineGHG/aucomana): allantoin degradation IV (anaerobic)
Organism: an organism or community that the file does not name
4 reactions and 6 genes.

reaction | equation | compartment | EC | gene rule | PMID
Ureidoglycolate dehydrogenase | (S)-ureidoglycolate + NAD(P)+ -> N-carbamoyl-2-oxoglycine + NAD(P)H + H+ | cytosol | - | (c0631) or (c3753) | -
Carbamate kinase | carbamate + ATP <-> carbamoyl phosphate + ADP | cytosol | - | (c0040) or (c0635) or (c0041) or (c5349) | -
cyanase | carbamate + 2 H+ -> CO2 + ammonium | cytosol | - | - | -
Ureidoglycolate dehydrogenase | (S)-ureidoglycolate + NAD+ -> N-carbamoyl-2-oxoglycine + NADH + H+ | cytosol | - | (c0631) or (c3753) | -

Genes: c0631, c3753, c0040, c0635, c0041, c5349